Pathway: D-Amino acid metabolism - Burkholderia sp. CCGE1003
KEGG pathway bgf00470
Organism: Burkholderia sp. CCGE1003 (Prokaryotes > Bacteria > Betaproteobacteria > Burkholderia)
The steps and any description are KEGG's general ones. This genome's genes are matched to them by orthology.
Class: Metabolism > Metabolism of other amino acids

Hydroxyproline degradation, trans-4-hydroxy-L-proline => 2-oxoglutarate (module M00948, complete in this genome):
(1) Hydroxyproline <=> cis-4-Hydroxy-D-proline (R03296, EC 5.1.1.8). Catalysed by 4-hydroxyproline epimerase: BC1003_5297.
(2) cis-4-Hydroxy-D-proline => 1-Pyrroline-4-hydroxy-2-carboxylate. cis-4-Hydroxy-D-proline + Acceptor <=> 1-Pyrroline-4-hydroxy-2-carboxylate + Reduced acceptor (R11428, EC 1.5.99.-). Catalysed by D-hydroxyproline dehydrogenase subunit beta: BC1003_5298; D-hydroxyproline dehydrogenase subunit alpha: BC1003_5300; D-hydroxyproline dehydrogenase subunit gamma: BC1003_5495, BC1003_5299, BC1003_2104.
(3) 1-Pyrroline-4-hydroxy-2-carboxylate => 2,5-Dioxopentanoate. 1-Pyrroline-4-hydroxy-2-carboxylate + H2O <=> 2,5-Dioxopentanoate + Ammonia (R02280, EC 3.5.4.22). Catalysed by 1-pyrroline-4-hydroxy-2-carboxylate deaminase: BC1003_5296.
(4) 2,5-Dioxopentanoate => 2-Oxoglutarate. 2,5-Dioxopentanoate + NADP+ + H2O <=> 2-Oxoglutarate + NADPH + H+ (R00264, EC 1.2.1.26). Catalysed by 2,5-dioxopentanoate dehydrogenase: BC1003_5688.

Further reactions:
- D-Ornithine <=> 5-Amino-2-oxopentanoic acid. D-Ornithine + 2-Oxo acid <=> 5-Amino-2-oxopentanoic acid + D-Amino acid (R02459, EC 2.6.1.21). Catalysed by D-alanine transaminase: BC1003_0238.
- D-Arginine <=> 5-Guanidino-2-oxopentanoate. D-Arginine + 2-Oxo acid <=> 5-Guanidino-2-oxopentanoate + D-Amino acid (R02924, EC 2.6.1.21). Catalysed by D-alanine transaminase: BC1003_0238.
- L-Arginine <=> D-Arginine (R00567, EC 5.1.1.10). Catalysed by amino-acid racemase: BC1003_1146.
- L-Alanine <=> D-Alanine (R00401, EC 5.1.1.1). Catalysed by alanine racemase: BC1003_1267.
- D-Alanine <=> Pyruvate. D-Alanine + 2-Oxoglutarate <=> Pyruvate + D-Glutamate (R01148, EC 2.6.1.21). Catalysed by D-alanine transaminase: BC1003_0238.
- D-Alanine => D-Alanyl-D-alanine. ATP + 2 D-Alanine <=> ADP + Orthophosphate + D-Alanyl-D-alanine (R01150, EC 6.3.2.4). Catalysed by D-alanine-D-alanine ligase: BC1003_3054.
- D-Alanine <=> Pyruvate. D-Amino acid + Pyruvate <=> 2-Oxo acid + D-Alanine (R01344, EC 2.6.1.21). Catalysed by D-alanine transaminase: BC1003_0238.
- L-Glutamine <=> D-Glutamine (R00579, EC 5.1.1.10). Catalysed by amino-acid racemase: BC1003_1146.
- D-Glutamine => D-Glutamate. D-Glutamine + H2O <=> D-Glutamate + Ammonia (R01579, EC 3.5.1.2). Catalysed by glutaminase: BC1003_5603.
- D-Glutamate => UDP-N-acetylmuramoyl-L-alanyl-D-glutamate. ATP + UDP-N-acetylmuramoyl-L-alanine + D-Glutamate <=> ADP + Orthophosphate + UDP-N-acetylmuramoyl-L-alanyl-D-glutamate (R02783, EC 6.3.2.9). Catalysed by UDP-N-acetylmuramoylalanine--D-glutamate ligase: BC1003_3058.
- L-Glutamate <=> D-Glutamate (R00260, EC 5.1.1.3). Catalysed by glutamate racemase: BC1003_2255.
- L-Serine <=> D-Serine (R00589, EC 5.1.1.10). Catalysed by amino-acid racemase: BC1003_1146.
- D-Serine <=> Pyruvate. D-Serine <=> Pyruvate + Ammonia (R00221, EC 4.3.1.18). Catalysed by D-serine dehydratase: BC1003_0359.
- L-Ornithine <=> D-Ornithine (R00672, EC 5.1.1.10). Catalysed by amino-acid racemase: BC1003_1146.
- D-Phenylalanine => Phenylpyruvate. D-Phenylalanine + H2O + Quinone <=> Phenylpyruvate + Ammonia + Hydroquinone (R01374, EC 1.4.5.1). Catalysed by D-amino-acid dehydrogenase: BC1003_3188, BC1003_2581.
- D-Phenylalanine <=> Phenylpyruvate. D-Phenylalanine + 2-Oxoglutarate <=> Phenylpyruvate + D-Glutamate (R01582, EC 2.6.1.21). Catalysed by D-alanine transaminase: BC1003_0238.
- L-Cysteine <=> D-Cysteine (R00903, EC 5.1.1.10). Catalysed by amino-acid racemase: BC1003_1146.
- LL-2,6-Diaminoheptanedioate <=> meso-2,6-Diaminoheptanedioate (R02735, EC 5.1.1.7). Catalysed by diaminopimelate epimerase: BC1003_0113.
- meso-2,6-Diaminoheptanedioate => L-Lysine. meso-2,6-Diaminoheptanedioate <=> L-Lysine + CO2 (R00451, EC 4.1.1.20). Catalysed by diaminopimelate decarboxylase: BC1003_3204.
- L-Lysine <=> D-Lysine (R00460, EC 5.1.1.10). Catalysed by amino-acid racemase: BC1003_1146.
- D-Lysine => 6-Amino-2-oxohexanoate. D-Lysine + 2-Oxo acid <=> 6-Amino-2-oxohexanoate + D-Amino acid (R02851, EC 2.6.1.21). Catalysed by D-alanine transaminase: BC1003_0238.

Modules complete in this genome:
- Hydroxyproline degradation, trans-4-hydroxy-L-proline => 2-oxoglutarate (M00948)
